Sulfur metabolism in Deinococcus radiopugnans
Subsystem of KBase model GCF_000800395.1, a genome-scale metabolic model of Deinococcus radiopugnans. It holds 3 reactions and 2 genes.
The model file names no subsystems; reactions are grouped by the subsystem or pathway that their identifiers have in BiGG, VMH, KEGG or MetaCyc, so a group may be only a fragment of its pathway.

1. AMP,sulfite:thioredoxin-disulfide oxidoreductase(adenosine-5'-phosphosulfate-forming), EC 1.8.4.10
   APS + trdrd → AMP + H+ + Sulfite + trdox  (cytosol)
   Genes: QR90_RS02495
   KEGG R07176

2. adenosine 3',5'-bisphosphate,sulfite:oxidized-thioredoxin oxidoreductase (3'-phosphoadenosine-5'-phosphosulfate -forming), EC 1.8.4.8
   3-phosphoadenylylsulfate + trdrd → Adenosine 3-5-bisphosphate + H+ + Sulfite + trdox  (cytosol)
   Genes: QR90_RS02495
   KEGG R02021

3. FMNH2-dependent monooxygenase (methanesulfonate), EC 1.14.14.34
   O2 + FMNH2 + methanesulfonate → H2O + FMN + Formaldehyde + H+ + Sulfite  (cytosol)
   Genes: QR90_RS10665

Genes: QR90_RS02495, QR90_RS10665